A KEGG organism pathway
Organism: Streptococcus suis SC84 (serotype 2) (Prokaryotes > Bacteria > Bacilli > Streptococcus)
Projected from a reference pathway through KEGG orthologs, so not all of it need apply to this organism.

Reactions
- L-Tyrosine => L-Tyrosyl-tRNA(Tyr). ATP + L-Tyrosine + tRNA(Tyr) <=> AMP + Diphosphate + L-Tyrosyl-tRNA(Tyr) (R02918, EC 6.1.1.1). Catalysed by tyrosyl-tRNA synthetase: tyrS (SSUSC84_0115).
- L-Alanine => L-Alanyl-tRNA. ATP + L-Alanine + tRNA(Ala) <=> AMP + Diphosphate + L-Alanyl-tRNA (R03038, EC 6.1.1.7). Catalysed by alanyl-tRNA synthetase: alaS (SSUSC84_1109).
- L-Arginine => L-Arginyl-tRNA(Arg). ATP + L-Arginine + tRNA(Arg) <=> AMP + Diphosphate + L-Arginyl-tRNA(Arg) (R03646, EC 6.1.1.19). Catalysed by arginyl-tRNA synthetase: argS (SSUSC84_1928).
- L-Asparagine => L-Asparaginyl-tRNA(Asn). ATP + L-Asparagine + tRNA(Asn) <=> AMP + Diphosphate + L-Asparaginyl-tRNA(Asn) (R03648, EC 6.1.1.22). Catalysed by asparaginyl-tRNA synthetase: asnS (SSUSC84_0546).
- L-Asparaginyl-tRNA(Asn) => L-Aspartyl-tRNA(Asn). L-Asparaginyl-tRNA(Asn) + L-Glutamate + Orthophosphate + ADP <=> L-Aspartyl-tRNA(Asn) + L-Glutamine + ATP + H2O (R04212, EC 6.3.5.6). Catalysed by aspartyl-tRNA(Asn)/glutamyl-tRNA(Gln) amidotransferase subunit A: gatA (SSUSC84_0312); aspartyl-tRNA(Asn)/glutamyl-tRNA(Gln) amidotransferase subunit B: gatB (SSUSC84_0313); aspartyl-tRNA(Asn)/glutamyl-tRNA(Gln) amidotransferase subunit C: gatC (SSUSC84_0311).
- L-Cysteine => L-Cysteinyl-tRNA(Cys). ATP + L-Cysteine + tRNA(Cys) <=> AMP + Diphosphate + L-Cysteinyl-tRNA(Cys) (R03650, EC 6.1.1.16). Catalysed by cysteinyl-tRNA synthetase: cysS (SSUSC84_1740).
- L-Glutamate => L-Glutamyl-tRNA(Gln). ATP + L-Glutamate + tRNA(Gln) <=> AMP + Diphosphate + L-Glutamyl-tRNA(Gln) (R03651, EC 6.1.1.24). Catalysed by nondiscriminating glutamyl-tRNA synthetase: gltX (SSUSC84_1837).
- Glutaminyl-tRNA => L-Glutamyl-tRNA(Gln). Glutaminyl-tRNA + L-Glutamate + Orthophosphate + ADP <=> L-Glutamyl-tRNA(Gln) + L-Glutamine + ATP + H2O (R03905, EC 6.3.5.7). Catalysed by aspartyl-tRNA(Asn)/glutamyl-tRNA(Gln) amidotransferase subunit A: gatA; aspartyl-tRNA(Asn)/glutamyl-tRNA(Gln) amidotransferase subunit B: gatB; aspartyl-tRNA(Asn)/glutamyl-tRNA(Gln) amidotransferase subunit C: gatC.
- Glycine => Glycyl-tRNA(Gly). ATP + Glycine + tRNA(Gly) <=> AMP + Diphosphate + Glycyl-tRNA(Gly) (R03654, EC 6.1.1.14). Catalysed by glycyl-tRNA synthetase alpha chain: glyQ (SSUSC84_1597); glycyl-tRNA synthetase beta chain: glyS (SSUSC84_1596).
- L-Histidine => L-Histidyl-tRNA(His). ATP + L-Histidine + tRNA(His) <=> AMP + Diphosphate + L-Histidyl-tRNA(His) (R03655, EC 6.1.1.21). Catalysed by histidyl-tRNA synthetase: hisS (SSUSC84_0248).
- L-Isoleucine => L-Isoleucyl-tRNA(Ile). ATP + L-Isoleucine + tRNA(Ile) <=> AMP + Diphosphate + L-Isoleucyl-tRNA(Ile) (R03656, EC 6.1.1.5). Catalysed by isoleucyl-tRNA synthetase: ileS (SSUSC84_0425).
- L-Leucine => L-Leucyl-tRNA. ATP + L-Leucine + tRNA(Leu) <=> AMP + Diphosphate + L-Leucyl-tRNA (R03657, EC 6.1.1.4). Catalysed by leucyl-tRNA synthetase: leuS (SSUSC84_1885).
- L-Lysine => L-Lysyl-tRNA. ATP + L-Lysine + tRNA(Lys) <=> AMP + Diphosphate + L-Lysyl-tRNA (R03658, EC 6.1.1.6). Catalysed by lysyl-tRNA synthetase, class II: lysS (SSUSC84_0454).
- L-Methionine => L-Methionyl-tRNA. ATP + L-Methionine + tRNA(Met) <=> AMP + Diphosphate + L-Methionyl-tRNA (R03659, EC 6.1.1.10). Catalysed by methionyl-tRNA synthetase: metG (SSUSC84_1117).
- L-Methionyl-tRNA + 10-Formyltetrahydrofolate <=> Tetrahydrofolate + N-Formylmethionyl-tRNA (R03940, EC 2.1.2.9). Catalysed by methionyl-tRNA formyltransferase: fmt (SSUSC84_0367).
- L-Phenylalanine => L-Phenylalanyl-tRNA(Phe). ATP + L-Phenylalanine + tRNA(Phe) <=> AMP + Diphosphate + L-Phenylalanyl-tRNA(Phe) (R03660, EC 6.1.1.20). Catalysed by phenylalanyl-tRNA synthetase alpha chain: pheS (SSUSC84_1035); phenylalanyl-tRNA synthetase beta chain: pheT (SSUSC84_1033).
- L-Proline => L-Prolyl-tRNA(Pro). ATP + L-Proline + tRNA(Pro) <=> AMP + Diphosphate + L-Prolyl-tRNA(Pro) (R03661, EC 6.1.1.15). Catalysed by prolyl-tRNA synthetase: proS (SSUSC84_1775).
- L-Serine => L-Seryl-tRNA(Ser). ATP + L-Serine + tRNA(Ser) <=> AMP + Diphosphate + L-Seryl-tRNA(Ser) (R03662, EC 6.1.1.11). Catalysed by seryl-tRNA synthetase: serS (SSUSC84_1613).
- L-Threonine => L-Threonyl-tRNA(Thr). ATP + L-Threonine + tRNA(Thr) <=> AMP + Diphosphate + L-Threonyl-tRNA(Thr) (R03663, EC 6.1.1.3). Catalysed by threonyl-tRNA synthetase: thrS (SSUSC84_1229).
- L-Tryptophan => L-Tryptophanyl-tRNA(Trp). ATP + L-Tryptophan + tRNA(Trp) <=> AMP + Diphosphate + L-Tryptophanyl-tRNA(Trp) (R03664, EC 6.1.1.2). Catalysed by tryptophanyl-tRNA synthetase: trsA (SSUSC84_1979).
- L-Valine => L-Valyl-tRNA(Val). ATP + L-Valine + tRNA(Val) <=> AMP + Diphosphate + L-Valyl-tRNA(Val) (R03665, EC 6.1.1.9). Catalysed by valyl-tRNA synthetase: valS (SSUSC84_0397).
- L-Aspartate => L-Aspartyl-tRNA(Asp). tRNA(Asp) + L-Aspartate + ATP <=> L-Aspartyl-tRNA(Asp) + Diphosphate + AMP (R05577, EC 6.1.1.12). Catalysed by aspartyl-tRNA synthetase: aspS (SSUSC84_1941).
- L-Glutamate => L-Glutamyl-tRNA(Glu). tRNA(Glu) + L-Glutamate + ATP <=> L-Glutamyl-tRNA(Glu) + Diphosphate + AMP (R05578, EC 6.1.1.24). Catalysed by nondiscriminating glutamyl-tRNA synthetase: gltX.
- L-Serine => L-Seryl-tRNA(Sec). ATP + L-Serine + tRNA(Sec) <=> AMP + Diphosphate + L-Seryl-tRNA(Sec) (R08218, EC 6.1.1.11). Catalysed by seryl-tRNA synthetase: serS.

Other genes on the map
- SSUSC84_t0001: tRNA-Ala [K14218]
- SSUSC84_t0018: tRNA-Ala [K14218]
- SSUSC84_t0035: tRNA-Ala [K14218]
- SSUSC84_t0032: tRNA-Ala [K14218]
- SSUSC84_t0047: tRNA-Arg [K14219]
- SSUSC84_t0056: tRNA-Arg [K14219]
- SSUSC84_t0050: tRNA-Arg [K14219]
- SSUSC84_t0009: tRNA-Arg [K14219]
- SSUSC84_t0043: tRNA-Arg [K14219]
- SSUSC84_t0033: tRNA-Asn [K14220]
- SSUSC84_t0054: tRNA-Asn [K14220]
- SSUSC84_t0003: tRNA-Asp [K14221]
- SSUSC84_t0037: tRNA-Asp [K14221]
- SSUSC84_t0051: tRNA-Cys [K14222]
- SSUSC84_t0029: tRNA-Gln [K14223]
- SSUSC84_t0046: tRNA-Gln [K14223]
- SSUSC84_t0022: tRNA-Glu [K14224]
- SSUSC84_t0055: tRNA-Glu [K14224]
- SSUSC84_t0034: tRNA-Glu [K14224]
- SSUSC84_t0020: tRNA-Gly [K14225]
- SSUSC84_t0007: tRNA-Gly [K14225]
- SSUSC84_t0041: tRNA-Gly [K14225]
- SSUSC84_t0028: tRNA-His [K14226]
- SSUSC84_t0016: tRNA-Ile [K14227]
- SSUSC84_t0021: tRNA-Ile [K14227]
- SSUSC84_t0008: tRNA-Leu [K14228]
- SSUSC84_t0042: tRNA-Leu [K14228]
- SSUSC84_t0030: tRNA-Leu [K14228]
- SSUSC84_t0031: tRNA-Leu [K14228]
- SSUSC84_t0052: tRNA-Leu [K14228]
- SSUSC84_t0005: tRNA-Leu [K14228]
- SSUSC84_t0039: tRNA-Leu [K14228]
- SSUSC84_t0004: tRNA-Lys [K14229]
- SSUSC84_t0038: tRNA-Lys [K14229]
- SSUSC84_t0053: tRNA-Lys [K14229]
- SSUSC84_t0011: tRNA-Met [K14230]
- SSUSC84_t0012: tRNA-Met [K14230]
- SSUSC84_t0014: tRNA-Met [K14230]
- SSUSC84_t0024: tRNA-Met [K14230]
- SSUSC84_t0015: tRNA-Phe [K14231]
- SSUSC84_t0025: tRNA-Phe [K14231]
- SSUSC84_t0010: tRNA-Pro [K14232]
- SSUSC84_t0044: tRNA-Pro [K14232]
- SSUSC84_t0013: tRNA-Ser [K14233]
- SSUSC84_t0023: tRNA-Ser [K14233]
- SSUSC84_t0017: tRNA-Ser [K14233]
- SSUSC84_t0049: tRNA-Ser [K14233]
- SSUSC84_t0048: tRNA-Thr [K14234]
- SSUSC84_t0006: tRNA-Thr [K14234]
- SSUSC84_t0040: tRNA-Thr [K14234]
- SSUSC84_t0027: tRNA-Trp [K14235]
- SSUSC84_t0026: tRNA-Tyr [K14236]
- SSUSC84_t0045: tRNA-Tyr [K14236]
- SSUSC84_t0002: tRNA-Val [K14237]
- SSUSC84_t0036: tRNA-Val [K14237]
- SSUSC84_t0019: tRNA-Val [K14237]

This pathway is Aminoacyl-tRNA biosynthesis - Streptococcus suis SC84 (serotype 2).
KEGG pathway sss00970
Class: Genetic Information Processing > Translation
